isoleucinedegradationI in an organism or community that the file does not name
Subsystem of Core_model_1_0_0_alpha (Subasree514/Flux_Simulations), a genome-scale metabolic model of an organism or community that the file does not name. It holds 3 reactions.

reaction | equation | compartment | EC | gene rule | PMID
2KETO_3METHYLVALERATE_RXN_m: 2KETO-3METHYLVALERATE-RXN:NIL | CO-A + 2-KETO-3-METHYL-VALERATE + NAD => CARBON-DIOXIDE + 2-METHYL-BUTYRYL-COA + NADH | mitochondrion | - | - | -
METHYLACETOACETYLCOATHIOL_RXN_m: METHYLACETOACETYLCOATHIOL-RXN:Acetyl-CoA C-acyltransferase | 2-METHYL-ACETO-ACETYL-COA + CO-A => ACETYL-COA + PROPIONYL-COA | mitochondrion | 2.3.1.9 | - | -
TIGLYLCOA_HYDROXY_RXN_m: TIGLYLCOA-HYDROXY-RXN:Enoyl-CoA hydratase | (E)-2-methylcrotonoyl-CoA + H2O => 2-METHYL-3-HYDROXY-BUTYRYL-COA | mitochondrion | 4.2.1.17 | - | -